EMBL GEMs Oceanobacillus jeddahense S5, a genome-scale metabolic model of Oceanobacillus jeddahense S5: subsystems with one or two reactions
The model file names no subsystems; reactions are grouped by the subsystem or pathway that their identifiers have in BiGG, VMH, KEGG or MetaCyc, so a group may be only a fragment of its pathway.

- ATP + 2 H+ + 2-Dehydro-D-gluconate -> ADP + 6-Phospho-2-dehydro-D-gluconate in the cytosol. Dehydrogluconokinase (EC 2.7.1.13), no gene assigned.
- Nicotinamide adenine dinucleotide phosphate - reduced + 6-Phospho-2-dehydro-D-gluconate <-> 6-Phospho-D-gluconate + 2 H+ + Nicotinamide adenine dinucleotide phosphate in the cytosol. Phosphogluconate 2 dehydrogenase (EC 1.1.1.43), encoded by WP_040978558.1.
Subsystem: Glycolysis

- 2-Oxoglutarate + H+ + Isochorismate -> 2-Succinyl-6-hydroxy-2,4-cyclohexadiene-1-carboxylate + CO2 + Pyruvate in the cytosol. 2 succinyl 6 hydroxy 2 4 cyclohexadiene 1 carboxylate synthase (EC 2.2.1.9, 2.5.1.64, 4.1.1.71), encoded by WP_040979051.1.
Subsystem: Ubiquinone and other terpenoid-quinone biosynthesis

- (R)-3-Hydroxydodecanoyl-[acyl-carrier protein] + Coenzyme A <-> Acyl carrier protein + (R)-3-Hydroxydodecanoyl-CoA in the cytosol. 3 Hydroxyacyl ACPCoA Transacylase, no gene assigned.
- 3-Oxododecanoyl-CoA + H+ + Nicotinamide adenine dinucleotide phosphate - reduced <-> Nicotinamide adenine dinucleotide phosphate + (R)-3-Hydroxydodecanoyl-CoA in the cytosol. R  Hydroxyacyl CoANADP oxidoreductase, encoded by WP_040981968.1.
Subsystem: PHAs Metabolism

- Coenzyme A + 3-Oxoadipyl-CoA -> Acetyl-CoA + Succinyl-CoA in the cytosol. 3-oxoadipyl-CoA thiolase (EC 2.3.1.174), encoded by WP_040978923.1 or WP_040983139.1.
Subsystem: Benzoate degradation

- 4-Aminobutanal + H2O + Nicotinamide adenine dinucleotide phosphate -> 4-Aminobutanoate + 2 H+ + Nicotinamide adenine dinucleotide phosphate - reduced in the cytosol. 4-Aminobutyraldehyde:NAD+ oxidoreductase (EC 1.2.1.3), encoded by WP_040978796.1.
Subsystem: Urea cycle and metabolism of amino groups

- (S)-2-Acetolactate + H+ -> CO2 + R Acetoin in the cytosol. Acetolactate decarboxylase (EC 4.1.1.5), no gene assigned.
Subsystem: Carbohydrate Metabolism

- ATP + Coenzyme A + Propionate (n-C3:0) -> AMP + Propanoyl-CoA + Diphosphate in the cytosol. Acetyl-CoA synthase (propionate) (EC 6.2.1.17), encoded by WP_040977677.1.
- ATP + Bicarbonate + Propanoyl-CoA -> ADP + H+ + (S)-Methylmalonyl-CoA + Phosphate in the cytosol. Propionyl-CoA carboxylase (EC 6.4.1.3), encoded by WP_040985405.1.
Subsystem: Propanoate metabolism

- Coenzyme A + Nicotinamide adenine dinucleotide + R Acetoin -> Acetaldehyde + Acetyl-CoA + H+ + Nicotinamide adenine dinucleotide - reduced in the cytosol. Acetoin dehydrogenase, encoded by (WP_040979674.1 and WP_040979675.1 and WP_040979676.1) or (WP_040982350.1 and WP_040982352.1 and WP_040982354.1 and WP_040982356.1).
Subsystem: Alternate Carbon, Butanediol Metabolism

- Acetyl phosphate + H2O -> Acetate + H+ + Phosphate in the cytosol. Acylphosphatase (2) (EC 3.6.1.7), encoded by WP_040981305.1.
Subsystem: Pyruvate Met

- DAMP + DATP <-> 2 DADP in the cytosol. Adenylate kinase (d form), encoded by WP_040985053.1.
- ATP + H+ + Sulfate -> Adenosine 5'-phosphosulfate + Diphosphate in the cytosol. Sulfate adenylyltransferase (EC 2.7.7.4), encoded by WP_040978988.1 or WP_074435708.1.
Subsystem: Nucleotides

- 5-amino-1-(5-phospho-D-ribosyl)imidazole + 2 H+ -> 4-Amino-5-hydroxymethyl-2-methylpyrimidine + Glycolaldehyde + Phosphate in the cytosol. 4 amino 5 hydroxymethyl 2 methylpyrimidine synthetase, no gene assigned.
- H2O + Thiamin -> 4-Amino-5-hydroxymethyl-2-methylpyrimidine + 4-Methyl-5-(2-hydroxyethyl)-thiazole + H+ in the cytosol. Thiaminase (EC 3.5.99.2), encoded by WP_040981212.1.
Subsystem: Thiamine metabolism

- 5-amino-1-(5-phospho-D-ribosyl)imidazole + ATP + CO2 + H2O -> 5-amino-1-(5-phospho-D-ribosyl)imidazole-4-carboxylate + ADP + 2 H+ + Phosphate in the cytosol. Phosphoribosylaminoimidazole carboxylase  ATP dependent, encoded by WP_040984816.1 and WP_040984818.1.
Subsystem: Purine metabolism (De novo)

- L-Alanine + H2O + Nicotinamide adenine dinucleotide -> H+ + Nicotinamide adenine dinucleotide - reduced + Ammonium + Pyruvate in the cytosol. L-alanine dehydrogenase (EC 1.4.1.1), encoded by WP_040979466.1 or WP_040983440.1.
- N2-Acetyl-L-ornithine + L-Glutamate <-> N-Acetyl-L-glutamate + Ornithine in the cytosol. Ornithine transacetylase (EC 2.3.1.35), encoded by WP_040982064.1 or WP_052400850.1.
Subsystem: Amino Acid Metabolism

- 2-Oxoglutarate + D-Alanine <-> D-Glutamate + Pyruvate in the cytosol. D-alanine transaminase (EC 2.6.1.21), encoded by WP_040982053.1.
Subsystem: Stickland Reaction

- Formaldehyde + H2O + Nicotinamide adenine dinucleotide -> Formate + 2 H+ + Nicotinamide adenine dinucleotide - reduced in the cytosol. Aldehyde dehydrogenase  formaldehyde  NAD (EC 1.2.1.46), encoded by WP_040978580.1.
Subsystem: Redox Metabolism

- 2-Demethylmenaquinone 8 + S-Adenosyl-L-methionine + H+ -> S-Adenosyl-L-homocysteine + Menaquinol 8 in the cytosol. S-adenosylmethione:2-demthylmenaquinone methyltransferase (menaquinone 8), no gene assigned.
Subsystem: Ubiquinone Biosynthesis

- Chorismate + Ammonium -> Anthranilate + H+ + H2O + Pyruvate in the cytosol. Anthranilate synthase 2 (EC 4.1.3.27), encoded by WP_040983466.1 and WP_040983468.1.
Subsystem: Phenylalanine, tyrosine and tryptophan biosynthesis

- Beta-Alanine + Pyruvate <-> L-Alanine + Malonate semialdehyde in the cytosol. B alanine pyruvate aminotransferase (EC 2.6.1.18), no gene assigned.
Subsystem: beta-Alanine metabolism

- Betaine aldehyde + H2O + Nicotinamide adenine dinucleotide -> Glycine betaine + 2 H+ + Nicotinamide adenine dinucleotide - reduced in the cytosol. Betaine-aldehyde dehydrogenase (EC 1.2.1.8), encoded by WP_040982164.1 or WP_040984517.1 or WP_052400637.1.
- Glycine + H+ + Lipoylprotein -> CO2 + S Aminomethyldihydrolipoylprotein in the cytosol. Glycine-cleavage complex (EC 1.4.4.2), encoded by WP_040985306.1 and WP_040985307.1.
Subsystem: Glycine, serine and threonine metabolism

- Betaine aldehyde + H2O + Nicotinamide adenine dinucleotide phosphate -> Glycine betaine + 2 H+ + Nicotinamide adenine dinucleotide phosphate - reduced in the cytosol. Betaine-aldehyde dehydrogenase (EC 1.2.1.8), encoded by WP_040982164.1.
- H2O + Choline sulfate -> Choline + H+ + Sulfate in the cytosol. CHOLINE-SULFATASE-RXN (EC 3.1.6.6), encoded by WP_040978536.1.
Subsystem: Alternate Carbon and Nitrogen source, Amines and Polyamines Metabolism

- H2O + Nicotinamide adenine dinucleotide + Benzaldehyde -> 2 H+ + Nicotinamide adenine dinucleotide - reduced + Benzoate in the cytosol. Benzaldehyde dehydrogenase (EC 1.2.1.29), encoded by WP_040985640.1.
- H2O + Nicotinamide adenine dinucleotide + 4-Hydroxybenzaldehyde -> 4-Hydroxybenzoate + 2 H+ + Nicotinamide adenine dinucleotide - reduced in the cytosol. VNDH 2 (EC 1.2.1.64), encoded by WP_040985640.1.
Subsystem: Aromatic Compound degradation

- O2 + Catechol -> 2-Hydroxymuconate semialdehyde in the cytosol. Catechol 2 3 dioxygenase (EC 1.13.11.2), no gene assigned.
- H2O + 2-Hydroxymuconate semialdehyde -> Formate + 2 H+ + 2-Oxopent-4-enoate in the cytosol. 2 hydroxymuconic semi aldehyde (EC 3.7.1.9), encoded by WP_040980358.1.
Subsystem: Aromatic Compounds Degradation, Toluene Pathway

- 2 H2O + Cellulose (n=6 repeating units) -> 3 Cellobiose in the cytosol. Celluase, no gene assigned.
Subsystem: Cellulose Metabolism

- Dihydroneopterin -> Glycolaldehyde + 2 Amino 4 hydroxy 6 hydroxymethyl 7 8 dihydropteridine in the cytosol. Dihydroneopterin aldolase, encoded by WP_040977616.1.
- 4-Aminobenzoate + 2 Amino 4 hydroxy 6 hydroxymethyl 7 8 dihydropteridine -> Dihydropteroate + H2O in the cytosol. Dihydropteroate synthase, encoded by WP_081922140.1.
Subsystem: Folate biosynthesis

- 5,6-dihydrouracil + H2O -> H+ + N-Carbamoyl-beta-alanine in the cytosol. Dihydropyrimidinase (5,6-dihydrouracil) (EC 3.5.2.2), encoded by WP_040978171.1.
- 2 H+ + H2O + N-Carbamoyl-beta-alanine -> Beta-Alanine + CO2 + Ammonium in the cytosol. B-ureidopropionase (EC 3.5.1.6), encoded by WP_040985616.1.
Subsystem: Pyrimidine catabolism

- GTP + 3 H2O -> Formate + 2 H+ + Diphosphate + 2 5 Diamino 6 hydroxy 4 5 phosphoribosylamino pyrimidine in the cytosol. GTP cyclohydrolase II, encoded by WP_040979459.1.
- H+ + H2O + 2 5 Diamino 6 hydroxy 4 5 phosphoribosylamino pyrimidine -> 5-Amino-6-(5'-phosphoribosylamino)uracil + Ammonium in the cytosol. Diaminohydroxyphosphoribosylaminopyrimidine deaminase, encoded by WP_052400719.1.
Subsystem: Riboflavin metabolism

- Farnesyl diphosphate + 7 Isopentenyl diphosphate -> 7 Diphosphate + All trans Decaprenyl diphosphate in the cytosol. Decaprenyl synthase (EC 2.5.1.91), no gene assigned.
- Isopentenyl diphosphate + All trans Decaprenyl diphosphate -> Diphosphate + Undecaprenyl diphosphate in the cytosol. Undecaprenyl-diphosphate synthase, no gene assigned.
Subsystem: Polyprenyl Metabolism

- D-Fructose 1-phosphate <-> Dihydroxyacetone phosphate + D-Glyceraldehyde in the cytosol. D Fructose 1 phosphate D glyceraldehyde 3 phosphate lyase (EC 4.1.2.13), encoded by WP_040978239.1 or WP_040978556.1 or WP_040983736.1.
- Nicotinamide adenine dinucleotide + D-Sorbitol -> D-Fructose + H+ + Nicotinamide adenine dinucleotide - reduced in the cytosol. D sorbitol dehydrogenase  D fructose producing (EC 1.1.1.15), encoded by WP_040977994.1 or WP_040977995.1 or WP_040978942.1.
Subsystem: Fructose and mannose metabolism

- 2 Fe3+ [extracellular space] + Ubiquinol [cytosol] -> 2 Fe2+ [extracellular space] + 2 H+ [extracellular space] + Ubiquinone [cytosol]. Quinon:iron(III) oxidoreductase, no gene assigned.
- 2 H2 + Nicotinamide adenine dinucleotide phosphate + Ferredoxin (oxidized form 4:2) <-> 3 H+ + Nicotinamide adenine dinucleotide phosphate - reduced + Ferredoxin (reduced form 4:2) in the cytosol. Ferredoxin NADPH linked hydrogenase, no gene assigned.
Subsystem: Energy Metabolism

- 5,6,7,8-Tetrahydrofolate + S Aminomethyldihydrolipoylprotein -> 5,10-Methylenetetrahydrofolate + Ammonium + Dihydrolipolprotein in the cytosol. Glycine cleavage complex (EC 2.1.2.10), encoded by WP_040985425.1 or (WP_040978977.1 and WP_040985425.1).
Subsystem: One carbon pool by folate

- 5 L Glutamyl L alanine -> L-Alanine + 5-Oxoproline in the cytosol. GGLUCT2, no gene assigned.
Subsystem: Membrane Metabolism

- 3 H2O + Beta-1,3/1,4-glucan (Barley, n=4, Glc beta1->3,4 Glc) -> 4 D-Glucose in the cytosol. Glucan hydrolysis by beta-1,4- and beta-1,3 glucosidase, encoded by WP_040977890.1 or WP_074435640.1.
- 5 H2O + Beta-1,3/1,4-glucan (Barley, n=6, Glc beta1->3,4 Glc) -> 6 D-Glucose in the cytosol. Glucan hydrolysis by beta-1,4- and beta-1,3 glucosidase, encoded by WP_040977890.1 or WP_074435640.1.
Subsystem: Glucan Metabolism

- 2 Reduced glutathione + Hydrogen peroxide -> Oxidized glutathione + 2 H2O in the cytosol. Glutathione peridoxase (EC 1.11.1.9), encoded by WP_040983543.1.
- ATP + 2 H2O + 5-Oxoproline -> ADP + L-Glutamate + H+ + Phosphate in the cytosol. 5-Oxoproline amidohydrolase (ATP-hydrolysing) (ir) (EC 3.5.2.9), encoded by WP_040977870.1 or WP_040977871.1.
Subsystem: Glutathione metabolism

- 2-Hydroxyhepta-2-4-dienedioate <-> 2-Oxohept-3-ene-1,7-dioate in the cytosol. 2-hydroxyhepta-2,4-diene-1,7-dioate isomerase, encoded by WP_040978903.1 or WP_040984448.1.
- H2O + 2-Oxohept-3-ene-1,7-dioate -> 2,4-Dihydroxyhept-2-enedioate in the cytosol. 2-oxo-hept-3-ene-1,7-dioate hydratase (EC 4.2.1.-), encoded by WP_040977972.1 or WP_052400956.1.
Subsystem: Tyrosine metabolism

- Hydroxymethylglutaryl CoA -> Acetoacetate + Acetyl-CoA in the cytosol. Hydroxymethylglutaryl-CoA lyase (EC 4.1.3.4), encoded by WP_040978506.1 or WP_040981871.1.
Subsystem: Terpenoid backbone biosynthesis

- Isocitrate + Nicotinamide adenine dinucleotide <-> 2-Oxoglutarate + CO2 + Nicotinamide adenine dinucleotide - reduced in the cytosol. Isocitrate dehydrogenase (NAD) (EC 1.1.1.41), encoded by WP_040977982.1.
Subsystem: Citrate cycle (TCA cycle)

- Myo-Inositol + Nicotinamide adenine dinucleotide -> H+ + Nicotinamide adenine dinucleotide - reduced + 2-Inosose in the cytosol. Inositol 2-dehydrogenase (EC 1.1.1.18), encoded by WP_040977823.1 or WP_040978786.1 or WP_081922099.1.
- Acetoacetate + Succinyl-CoA -> Acetoacetyl-CoA + Succinate in the cytosol. 3-oxoacid CoA-transferase (Succinyl-CoA: acetoacetate) (EC 2.8.3.5), encoded by WP_040983131.1.
Subsystem: Central Metabolism

- Potassium [cytosol] + H+ [extracellular space] -> H+ [cytosol] + Potassium [extracellular space]. Potassium transport out via proton antiport, encoded by WP_040978117.1 or WP_040978118.1 or WP_040978121.1 or WP_040978124.1 or WP_040978125.1 or WP_040980266.1.
Subsystem: Channel-type facilitator

- H2O + Laminaribiose -> 2 D-Glucose in the cytosol. Laminaribiase, encoded by WP_040977890.1 or WP_074435640.1.
Subsystem: Laminarine Metabolism

- D-Glucose 6-phosphate -> 1D-myo-Inositol 1-phosphate in the cytosol. Myo Inositol 1 phosphate synthase (EC 5.5.1.4), encoded by WP_040978527.1.
Subsystem: Inositol phosphate metabolism

- Coenzyme A + Nicotinamide adenine dinucleotide + Propanal <-> H+ + Nicotinamide adenine dinucleotide - reduced + Propanoyl-CoA in the cytosol. Methylmalonate-semialdehyde dehydrogenase (propanol) (EC 1.2.1.87), encoded by WP_040982622.1.
Subsystem: 1 2 Propanediol Catabolism

- Coenzyme A + Malonate semialdehyde + Nicotinamide adenine dinucleotide -> Acetyl-CoA + CO2 + Nicotinamide adenine dinucleotide - reduced in the cytosol. Methylmalonate-semialdehyde dehydrogenase (malonic semialdehyde) (EC 1.2.1.27), encoded by WP_040982622.1.
Subsystem: Inositol Metabolism

- Nicotinamide adenine dinucleotide + D-Mannitol -> D-Fructose + H+ + Nicotinamide adenine dinucleotide - reduced in the cytosol. Mannitol dehydrogenase (fructose) (EC 1.1.1.67), encoded by WP_040977929.1.
- Nicotinamide adenine dinucleotide + D-Mannitol <-> H+ + D-Mannose + Nicotinamide adenine dinucleotide - reduced in the cytosol. Mannitol dehydrogenase (EC 1.1.1.255), encoded by WP_040977929.1.
Subsystem: Mannitol Metabolism

- H+ + Nicotinate + 5-Phospho-alpha-D-ribose 1-diphosphate -> Nicotinate D-ribonucleotide + Diphosphate in the cytosol. NAPRTase (EC 2.4.2.11), encoded by WP_040983155.1.
Subsystem: Nicotinate and nicotinamide metabolism

- H+ + Ammonia <-> Ammonium in the cytosol. Ammomnium proton dissociation, spontaneous (no gene).
Subsystem: Other

- ATP + H2O -> ADP + H+ + Phosphate in the cytosol. Nucleoside-triphosphatase (ATP) (EC 3.6.4.9), encoded by WP_040977620.1 or WP_040980026.1 or WP_040980302.1.
- ATP + H2O -> ADP + H+ + Phosphate in the cytosol. ATP maintenance requirement (EC 3.6.1.15, 3.6.1.3, 3.6.1.5), spontaneous (no gene).
Subsystem: Biomass and maintenance functions

- H+ + Oxalate -> CO2 + Formate in the cytosol. Oxalate decarboxylase (EC 4.1.1.2), encoded by WP_040981174.1.
Subsystem: Photorespiration/Glyoxylate Degredation

- ATP + Diphosphate -> ADP + Inorganic triphosphate in the cytosol. Polyphosphate kinase, encoded by WP_040978685.1.
Subsystem: Respiration

- ATP + D-Ribulose 5-phosphate -> ADP + H+ + D-Ribulose 1,5-bisphosphate in the cytosol. Phosphoribulokinase (EC 2.7.1.19), encoded by WP_040983066.1.
Subsystem: Calvin cycle/Pentose phosphate pathway

- O2 + Pyridoxine -> Hydrogen peroxide + Pyridoxal in the cytosol. Pyridoxine oxidase (EC 1.4.3.5), encoded by WP_040983788.1.
Subsystem: Vitamin B6 metabolism

- 2 Hydrogen peroxide + Pyridoxamine -> 2 H2O + Ammonium + 0.5 O2 + Pyridoxal in the cytosol. Pyridoxal oxidase (EC 1.4.3.5), encoded by WP_040983788.1.
Subsystem: Pyridoxine Metabolism

- H2O + Raffinose -> D-Fructose + Melibiose in the cytosol. Raffinose hydrolyzing enzyme (EC 3.2.1.26), encoded by WP_040978226.1.
Subsystem: Raffinose Metabolism

- O2 + D-Ribulose 1,5-bisphosphate -> 2-Phosphoglycolate + 3-Phospho-D-glycerate + 2 H+ in the cytosol. Ribulose-bisphosphate carboxylase (EC 4.1.1.39), no gene assigned.
Subsystem: Carbon fixation

- ATP + D-Ribulose -> ADP + H+ + D-Ribulose 5-phosphate in the cytosol. RBK Dr (EC 2.7.1.16, 2.7.1.47), encoded by WP_040978943.1 or WP_040979723.1 or WP_040982376.1.
Subsystem: Pentose and glucuronate interconversions

- Phosphoenolpyruvate [cytosol] + D-Sorbitol [extracellular space] -> Pyruvate [cytosol] + D-Sorbitol 6-phosphate [cytosol]. D-sorbitol transport via PEP:Pyr PTS, no gene assigned.
Subsystem: PEP-dependent transporter

- H+ [extracellular space] + D-Sorbitol [extracellular space] -> H+ [cytosol] + D-Sorbitol [cytosol]. D sorbitol transport in via proton symport, no gene assigned.
Subsystem: Secondary transporters

- Pyruvate + L-Serine <-> L-Alanine + Hydroxypyruvate in the cytosol. Serine-pyruvate aminotransferase (EC 2.6.1.51), encoded by WP_040978742.1.
Subsystem: Alanine, aspartate and glutamate metabolism

- H+ + Nicotinamide adenine dinucleotide phosphate - reduced + Succinyl-CoA <-> Coenzyme A + Nicotinamide adenine dinucleotide phosphate + Succinic semialdehyde in the cytosol. Succinyl-coA reductase (NADPH) (EC 1.2.1.76), encoded by WP_052400743.1.
Subsystem: Oxidoreduction of electron transfer metabolites

- ATP [cytosol] + H2O [cytosol] + Succinate [extracellular space] -> ADP [cytosol] + H+ [cytosol] + Phosphate [cytosol] + Succinate [cytosol]. Succinate transport via ABC system, encoded by WP_040981974.1.
Subsystem: SUCC transport

- Succinate [cytosol] + Fumarate [extracellular space] <-> Fumarate [cytosol] + Succinate [extracellular space]. Succinate:fumarate antiporter, encoded by WP_040983714.1.
Subsystem: FUM transport

- Hydrogen peroxide + Reduced thioredoxin -> 2 H2O + Oxidized thioredoxin in the cytosol. Hydrogen peroxide reductase (thioredoxin) (EC 1.11.1.16), encoded by WP_040981470.1 and WP_040984576.1.
Subsystem: Cofactor and Prosthetic Group Metabolism

- L-Allo-threonine -> Acetaldehyde + Glycine in the cytosol. L-allo-Threonine Aldolase (EC 4.1.2.5), encoded by WP_081922290.1.
- L-Threonine -> Acetaldehyde + Glycine in the cytosol. Threonine aldolase (EC 4.1.2.5), encoded by WP_081922290.1.
Subsystem: Glycine, serine, alanine, and threonine metabolism

- 2-Oxoglutarate + L-Tryptophan <-> L-Glutamate + Indolepyruvate in the cytosol. Tryptophan transaminase (EC 2.6.1.27), encoded by WP_040977912.1 or WP_040984436.1 or WP_052400700.1.
Subsystem: Tryptophan metabolism

- 2 H2O + Xylotriose <-> 3 D-Xylose in the cytosol. Exo-xylosidase, encoded by WP_040977890.1 or WP_074435640.1.
- H2O + Xylobiose <-> 2 D-Xylose in the cytosol. Exo-xylosidase, encoded by WP_040977890.1 or WP_074435640.1.
Subsystem: Xylan Metabolism